Pathway: Starch and sucrose metabolism - Staphylococcus aureus USA300-ISMMS1 (MRSA)
KEGG pathway saui00500
Organism: Staphylococcus aureus USA300-ISMMS1 (MRSA) (Prokaryotes > Bacteria > Bacilli > Staphylococcus)
Derived from the reference map by orthology, which does not show that the pathway is active here.
Class: Metabolism > Carbohydrate metabolism

Reactions
D-Glucose 1-phosphate => UDP-glucose. UTP + D-Glucose 1-phosphate <=> Diphosphate + UDP-glucose (R00289, EC 2.7.7.9). Catalysed by UTP--glucose-1-phosphate uridylyltransferase: AZ30_13105.
D-Glucose 1-phosphate <=> D-Glucose 6-phosphate (R08639, EC 5.4.2.2). Catalysed by phosphoglucomutase: AZ30_13060.
D-Glucose => D-Glucose 6-phosphate. ATP + D-Glucose <=> ADP + D-Glucose 6-phosphate (R00299, EC 2.7.1.2). Catalysed by glucokinase: AZ30_07885.
D-Glucose 6-phosphate <=> D-Fructose 6-phosphate (R00771, EC 5.3.1.9). Catalysed by glucose-6-phosphate isomerase: AZ30_04570.
alpha,alpha'-Trehalose 6-phosphate => D-Glucose + D-Glucose 6-phosphate. H2O + alpha,alpha'-Trehalose 6-phosphate <=> D-Glucose + D-Glucose 6-phosphate (R00837, EC 3.2.1.93). Catalysed by trehalose-6-phosphate hydrolase: AZ30_02305.
alpha,alpha-Trehalose => alpha,alpha'-Trehalose 6-phosphate. alpha,alpha-Trehalose + Protein N(pi)-phospho-L-histidine <=> alpha,alpha'-Trehalose 6-phosphate + Protein histidine (R02780, EC 2.7.1.201). Catalysed by sugar PTS system EIIA component: AZ30_06945; trehalose PTS system EIIBC or EIIBCA component: AZ30_02300.
6-Phospho-beta-D-glucosyl-(1,4)-D-glucose => D-Glucose 6-phosphate + D-Glucose. 6-Phospho-beta-D-glucosyl-(1,4)-D-glucose + H2O <=> D-Glucose + D-Glucose 6-phosphate (R00839, EC 3.2.1.86). Catalysed by 6-phospho-beta-glucosidase: AZ30_01335.
Maltose => D-Glucose. Maltose + H2O <=> 2 D-Glucose (R00028, EC 3.2.1.20). Catalysed by alpha-glucosidase: AZ30_07690.
Maltose => Maltose 6'-phosphate. Protein N(pi)-phospho-L-histidine + Maltose <=> Protein histidine + Maltose 6'-phosphate (R04111, EC 2.7.1.208). Catalysed by alpha-glucoside PTS system EIICB component: AZ30_12240; sugar PTS system EIIA component: AZ30_06945; maltose/glucose PTS system EIICB component: AZ30_01215.
Sucrose => D-Glucose + D-Fructose. Sucrose + H2O <=> D-Fructose + D-Glucose (R00801, EC 3.2.1.20, 3.2.1.26). Catalysed by alpha-glucosidase: AZ30_07690; beta-fructofuranosidase: AZ30_10770.
Sucrose => Sucrose 6-phosphate. Sucrose + Protein N(pi)-phospho-L-histidine <=> Sucrose 6-phosphate + Protein histidine (R00811, EC 2.7.1.211). Catalysed by sucrose PTS system EIIBCA or EIIBC component: AZ30_01000, AZ30_12510.
Sucrose 6-phosphate => D-Fructose + D-Glucose 6-phosphate. Sucrose 6-phosphate + H2O <=> D-Fructose + D-Glucose 6-phosphate (R03921, EC 3.2.1.26). Catalysed by beta-fructofuranosidase: AZ30_10770.
